Sphingolipid metabolism - Serratia marcescens SM39
KEGG pathway smar00600
Organism: Serratia marcescens SM39 (Prokaryotes > Bacteria > Enterobacteria > Serratia)
Genes are placed on KEGG's reference pathway by orthology. The organism may not use every step.
Class: Metabolism > Lipid metabolism

Reactions:
  Lactosylceramide => Glucosylceramide. Lactosylceramide + H2O <=> Glucosylceramide + D-Galactose (R03355, EC 3.2.1.23). Catalysed by beta-galactosidase: lacZ (SM39_2664).
  Gangliotriaosylceramide-II3 sulfate => Lactosylceramide sulfate. Gangliotriaosylceramide-II3 sulfate + H2O <=> Lactosylceramide sulfate + N-Acetyl-D-galactosamine (R12963, EC 3.2.1.52). Catalysed by hexosaminidase: SM39_4819, chb (SM39_0650).
  Globoside => alpha-D-Galactosyl-(1->4)-beta-D-galactosyl-(1->4)-beta-D-glucosyl-(1<->1)-ceramide. alpha-D-Galactosyl-(1->4)-beta-D-galactosyl-(1->4)-beta-D-glucosyl-(1<->1)-ceramide + N-Acetyl-D-galactosamine <=> Globoside + H2O (R04184, EC 3.2.1.52). Catalysed by hexosaminidase: SM39_4819, chb.
  N-Acetyl-D-galactosaminyl-(N-acetylneuraminyl)-D-galactosyl-D-glucosylceramide => GM3. N-Acetyl-D-galactosaminyl-(N-acetylneuraminyl)-D-galactosyl-D-glucosylceramide + H2O <=> GM3 + N-Acetyl-D-galactosamine (R04586, EC 3.2.1.52). Catalysed by hexosaminidase: SM39_4819, chb.
  GA2 => Lactosylceramide. GA2 + H2O <=> Lactosylceramide + N-Acetyl-D-galactosamine (R03492, EC 3.2.1.52). Catalysed by hexosaminidase: SM39_4819, chb.
